Fatty acid biosynthesis in Borrelia afzelii (strain PKo)
Subsystem of Path2Models BMID000000142808, a genome-scale metabolic model of Borrelia afzelii (strain PKo). It holds 1 reaction and 2 genes.
The model assigns no subsystems; reactions are grouped by the KEGG pathway of their KEGG reaction, so a group may be only a fragment of its pathway. Arrows are two-way because the pipeline did not curate directions.

- diphosphate(3-) + AMP + palmitoyl-CoA <-> palmitate + CoA + ATP in the intracellular. Palmitate:CoA ligase (AMP-forming) (EC 6.2.1.12, 6.2.1.3), encoded by BafPKo_0135 or BafPKo_0609.

Genes: BafPKo_0135, BafPKo_0609